242619.8 (emmamglass/PATHGENN): Glycine, serine and threonine metabolism
Organism: Porphyromonas gingivalis W83
17 reactions and 20 genes.
The model file names no subsystems; reactions are grouped by the subsystem or pathway that their identifiers have in BiGG, VMH, KEGG or MetaCyc, so a group may be only a fragment of its pathway.
Gene identifiers with a prefix, such as pgi:PG_1170, appear to be sequence matches in KEGG and can belong to other species.

1. L-O-Phosphoserine phosphohydrolase, EC 3.1.3.3
   phosphoserine + H2O → L-Serine + Phosphate  (cytosol)
   Genes: pgi:PG_1170 or pgi:PG_0653

2. 5,10-Methylenetetrahydrofolate:glycine hydroxymethyltransferase, EC 2.1.2.1
   Tetrahydrofolate + L-Serine ⇌ Glycine + 5-10-Methylenetetrahydrofolate + H2O  (cytosol)
   Genes: pgi:PG_0042

3. Rxn0-5234.M.Chlamyexp.L-Allo-Threonine, EC 4.1.2.48, 4.1.2.49, 4.1.2.5
   L-Allothreonine ⇌ Glycine + Acetaldehyde  (cytosol)
   Genes: pgi:PG_0474

4. Threonine Aldolase, EC 4.1.2.5
   L-Threonine ⇌ Glycine + Acetaldehyde  (cytosol)
   Genes: pgi:PG_0474

5. Acetyl-Coa:Glycine C-Acetyltransferase, EC 2.3.1.29
   Acetyl-CoA + Glycine ⇌ CoA + L-2-Amino-acetoacetate  (cytosol)
   Genes: pgi:PG_0481

6. L-Threonine:NAD+ oxidoreductase, EC 1.1.1.103
   NAD + L-Threonine ⇌ L-2-Amino-acetoacetate + NADH + H+  (cytosol)
   Genes: fek:C1H87_02770

7. Glycine-Cleavage Complex (Lipoylprotein), Mitochondrial, EC 1.4.4.2
   Glycine + H+ + Lipoylprotein ⇌ CO2 + S-Aminomethyldihydrolipoylprotein  (cytosol)
   Genes: pgi:PG_1305

8. S-Aminomethyldihydrolipoylprotein:(6S)-Tetrahydrofolate Aminomethyltransferase (Ammonia-Forming), EC 2.1.2.10
   S-Aminomethyldihydrolipoylprotein + Tetrahydrofolate ⇌ NH3 + 5-10-Methylenetetrahydrofolate + Dihydrolipolprotein  (cytosol)
   Genes: pgi:PG_1559

9. dihydrolipoylprotein:NAD+ oxidoreductase, EC 1.8.1.4
   Dihydrolipolprotein + NAD ⇌ Lipoylprotein + NADH + H+  (cytosol)
   Genes: pgi:PG_0802

10. L-Serine Ammonia-Lyase, EC 4.2.1.13, 4.3.1.17, 4.3.1.19
   L-Serine → NH3 + Pyruvate  (cytosol)
   Genes: pgi:PG_0084

11. Cdp-Diacylglycerol:L-Serine 3-Phosphatidyltransferase, EC 2.7.8.8
   L-Serine + CDP-diacylglycerol ⇌ CMP + H+ + ps_BS  (cytosol)
   Genes: pgt:PGTDC60_0886 or sand:H3309_10545

12. Phosphoglycerate Dehydrogenase, EC 1.1.1.95
   NAD + 3-Phosphoglycerate ⇌ 3-Phosphonooxypyruvate + NADH + H+  (cytosol)
   Genes: pgi:PG_1279

13. 3Php Transaminase, EC 2.6.1.52
   2-Oxoglutarate + phosphoserine ⇌ L-Glutamate + 3-Phosphonooxypyruvate  (cytosol)
   Genes: pgi:PG_1278

14. Aspartate Kinase, EC 2.7.2.4
   ATP + L-Aspartate ⇌ ADP + 4-Phospho-L-aspartate  (cytosol)
   Genes: pgi:PG_2189

15. Aspartate-Semialdehyde Dehydrogenase, EC 1.2.1.11
   4-Phospho-L-aspartate + NADPH + H+ ⇌ L-Aspartate4-semialdehyde + NADP + Phosphate  (cytosol)
   Genes: pgi:PG_0571 or kci:CKCE_0405

16. D-Glycerate Dehydrogenase, EC 1.1.1.26, 1.1.1.29, 1.1.1.81
   NAD + Glycerate ⇌ Hydroxypyruvate + NADH + H+  (cytosol)
   Genes: pgi:PG_1190 or pgi:PG_2171

17. R09800, EC 3.5.4.44
   Ectoine + H2O ⇌ (2S)-2-acetamido-4-aminobutanoate  (cytosol)
   Genes: paur:FGL86_17275